Tyrosine, Tryptophan, and Phenylalanine Metabolism in Escherichia coli str. K-12 substr. MG1655
Subsystem of iML1515_TGECKO (SchubertP/DeleteriousGenes), a genome-scale metabolic model of Escherichia coli str. K-12 substr. MG1655. It holds 43 reactions and 24 genes.

1. Phospho-L-tyrosine phosphatase (periplasmic)
   H2O [periplasm] + Phosphotyrosine [periplasm] + 0.774691 Class B acid phosphatase [periplasm] → Phosphate [periplasm] + L-Tyrosine [periplasm] + flux forward coupling for R_TYRPpp [cytosol]
   Genes: aphA

2. Quinate dehydrogenase (NADP)
   NADP+ + Quinate + 0.696155 Quinate/shikimate dehydrogenase → 3-Dehydroquinate + 2 H+ + NADPH + flux forward coupling for R_QUINDHyi  (cytosol)
   Genes: ydiB

3. 3-dehydroquinate dehydratase, irreversible, EC 4.2.1.10
   3-Dehydroquinate + 0.287819 3-dehydroquinate dehydratase → 3-Dehydroshikimate + H2O + flux forward coupling for R_DHQTi  (cytosol)
   Genes: aroD

4. Shikimate dehydrogenase (iso1), EC 1.1.1.25, 1.1.1.282
   3-Dehydroshikimate + H+ + NADPH + 0.0480635 Quinate/shikimate dehydrogenase → NADP+ + Shikimate + flux forward coupling for R_SHK3Dr  (cytosol)
   Genes: ydiB

5. Shikimate kinase (iso1), EC 2.7.1.71
   ATP + Shikimate + 0.725657 Shikimate kinase 2 → ADP + H+ + Shikimate 5-phosphate + flux forward coupling for R_SHKK  (cytosol)
   Genes: aroL

6. 3-phosphoshikimate 1-carboxyvinyltransferase, EC 2.5.1.19
   Phosphoenolpyruvate + Shikimate 5-phosphate + 1.12762 3-phosphoshikimate 1-carboxyvinyltransferase → 5-O-(1-Carboxyvinyl)-3-phosphoshikimate + Phosphate + flux forward coupling for R_PSCVT  (cytosol)
   Genes: aroA

7. Chorismate synthase, EC 4.2.3.5
   5-O-(1-Carboxyvinyl)-3-phosphoshikimate + 0.37143 Chorismate synthase → Chorismate + Phosphate + flux forward coupling for R_CHORS  (cytosol)
   Genes: aroC

8. Anthranilate synthase, EC 4.1.3.27
   Chorismate + L-Glutamine + 3.64218 Bifunctional protein TrpGD [Includes: Anthranilate synthase component 2 + 3.68214 Anthranilate synthase component 1 → Anthranilate + L-Glutamate + H+ + Pyruvate + flux forward coupling for R_ANS  (cytosol)
   Genes: trpD and trpE

9. Anthranilate phosphoribosyltransferase, EC 2.4.2.18
   Anthranilate + 5-Phospho-alpha-D-ribose 1-diphosphate + 2.32571 Bifunctional protein TrpGD [Includes: Anthranilate synthase component 2 → Diphosphate + N-(5-Phospho-D-ribosyl)anthranilate + flux forward coupling for R_ANPRT  (cytosol)
   Genes: trpD

10. Phosphoribosylanthranilate isomerase (irreversible), EC 5.3.1.24
   N-(5-Phospho-D-ribosyl)anthranilate + 1.58232 Tryptophan biosynthesis protein TrpCF [Includes: Indole-3-glycerol phosphate synthase → 1-(2-Carboxyphenylamino)-1-deoxy-D-ribulose 5-phosphate + flux forward coupling for R_PRAIi  (cytosol)
   Genes: trpC

11. Indole-3-glycerol-phosphate synthase, EC 4.1.1.48
   1-(2-Carboxyphenylamino)-1-deoxy-D-ribulose 5-phosphate + H+ + 1.58232 Tryptophan biosynthesis protein TrpCF [Includes: Indole-3-glycerol phosphate synthase → C'-(3-Indolyl)-glycerol 3-phosphate + CO2 + H2O + flux forward coupling for R_IGPS  (cytosol)
   Genes: trpC

12. Tryptophan synthase (indoleglycerol phosphate), EC 4.1.2.8, 4.2.1.20
   C'-(3-Indolyl)-glycerol 3-phosphate + 5.70431 Tryptophan synthase alpha chain + 8.53601 Tryptophan synthase beta chain → Glyceraldehyde 3-phosphate + Indole + flux forward coupling for R_TRPS3  (cytosol)
   Genes: trpA and trpB

13. Tryptophan synthase (indole), EC 4.2.1.122, 4.2.1.20
   Indole + L-Serine + 5.70431 Tryptophan synthase alpha chain + 8.53601 Tryptophan synthase beta chain → H2O + L-Tryptophan + flux forward coupling for R_TRPS2  (cytosol)
   Genes: trpA and trpB

14. Tryptophanase (L-tryptophan), EC 4.1.99.1
   H2O + L-Tryptophan + 5.79757 Tryptophanase → Indole + Ammonium + Pyruvate + flux forward coupling for R_TRPAS2  (cytosol)
   Genes: tnaA

15. Tryptophanase (L-tryptophan) (rev), EC 4.1.99.1
   Indole + Ammonium + Pyruvate + 57.9757 Tryptophanase → H2O + L-Tryptophan + flux reverse coupling for R_TRPAS2  (cytosol)
   Genes: tnaA

16. Tryptophan synthase (indoleglycerol phosphate), EC 4.2.1.20
   C'-(3-Indolyl)-glycerol 3-phosphate + L-Serine + 44.1554 Tryptophan synthase alpha chain + 66.0748 Tryptophan synthase beta chain → Glyceraldehyde 3-phosphate + H2O + L-Tryptophan + flux forward coupling for R_TRPS1  (cytosol)
   Genes: trpA and trpB

17. Acetyl-CoA:anthranilate acetyltransferase
   Acetyl-CoA + Anthranilate + 1.188 Arylamine N-acetyltransferase → N-Acetylanthranilate + CoA + flux forward coupling for R_ACANTHAT  (cytosol)
   Genes: nhoA

18. Phenylalanine transaminase (rev) (iso1), EC 2.6.1.1, 2.6.1.5, 2.6.1.57, 2.6.1.9
   L-Glutamate + Phenylpyruvate + 0.424313 Aspartate aminotransferase → 2-Oxoglutarate + L-Phenylalanine + flux reverse coupling for R_PHETA1  (cytosol)
   Genes: aspC

19. Phenylalanine transaminase (iso1), EC 2.6.1.1, 2.6.1.5, 2.6.1.57, 2.6.1.9
   2-Oxoglutarate + L-Phenylalanine + 0.471459 Aspartate aminotransferase → L-Glutamate + Phenylpyruvate + flux forward coupling for R_PHETA1  (cytosol)
   Genes: aspC

20. Phenylalanine transaminase (rev) (iso2), EC 2.6.1.1, 2.6.1.5, 2.6.1.57, 2.6.1.9
   L-Glutamate + Phenylpyruvate + 1.16196 Branched-chain-amino-acid aminotransferase → 2-Oxoglutarate + L-Phenylalanine + flux reverse coupling for R_PHETA1  (cytosol)
   Genes: ilvE

21. Phenylalanine transaminase (iso2), EC 2.6.1.1, 2.6.1.5, 2.6.1.57, 2.6.1.9
   2-Oxoglutarate + L-Phenylalanine + 1.16196 Branched-chain-amino-acid aminotransferase → L-Glutamate + Phenylpyruvate + flux forward coupling for R_PHETA1  (cytosol)
   Genes: ilvE

22. Phenylalanine transaminase (rev) (iso3), EC 2.6.1.1, 2.6.1.5, 2.6.1.57, 2.6.1.9
   L-Glutamate + Phenylpyruvate + 0.772374 Aromatic-amino-acid aminotransferase → 2-Oxoglutarate + L-Phenylalanine + flux reverse coupling for R_PHETA1  (cytosol)
   Genes: tyrB

23. Phenylalanine transaminase (iso3), EC 2.6.1.1, 2.6.1.5, 2.6.1.57, 2.6.1.9
   2-Oxoglutarate + L-Phenylalanine + 0.772374 Aromatic-amino-acid aminotransferase → L-Glutamate + Phenylpyruvate + flux forward coupling for R_PHETA1  (cytosol)
   Genes: tyrB

24. Tyrosine transaminase (rev) (iso1), EC 2.6.1.1, 2.6.1.5, 2.6.1.57, 2.6.1.9
   3-(4-Hydroxyphenyl)pyruvate + L-Glutamate + 0.424313 Aspartate aminotransferase → 2-Oxoglutarate + L-Tyrosine + flux reverse coupling for R_TYRTA  (cytosol)
   Genes: aspC

25. Tyrosine transaminase (iso1), EC 2.6.1.1, 2.6.1.5, 2.6.1.57, 2.6.1.9
   2-Oxoglutarate + L-Tyrosine + 0.471459 Aspartate aminotransferase → 3-(4-Hydroxyphenyl)pyruvate + L-Glutamate + flux forward coupling for R_TYRTA  (cytosol)
   Genes: aspC

26. Tyrosine transaminase (rev) (iso2), EC 2.6.1.1, 2.6.1.5, 2.6.1.57, 2.6.1.9
   3-(4-Hydroxyphenyl)pyruvate + L-Glutamate + 1.16175 Branched-chain-amino-acid aminotransferase → 2-Oxoglutarate + L-Tyrosine + flux reverse coupling for R_TYRTA  (cytosol)
   Genes: ilvE

27. Tyrosine transaminase (iso2), EC 2.6.1.1, 2.6.1.5, 2.6.1.57, 2.6.1.9
   2-Oxoglutarate + L-Tyrosine + 1.16175 Branched-chain-amino-acid aminotransferase → 3-(4-Hydroxyphenyl)pyruvate + L-Glutamate + flux forward coupling for R_TYRTA  (cytosol)
   Genes: ilvE

28. Tyrosine transaminase (rev) (iso3), EC 2.6.1.1, 2.6.1.5, 2.6.1.57, 2.6.1.9
   3-(4-Hydroxyphenyl)pyruvate + L-Glutamate + 0.772418 Aromatic-amino-acid aminotransferase → 2-Oxoglutarate + L-Tyrosine + flux reverse coupling for R_TYRTA  (cytosol)
   Genes: tyrB

29. Tyrosine transaminase (iso3), EC 2.6.1.1, 2.6.1.5, 2.6.1.57, 2.6.1.9
   2-Oxoglutarate + L-Tyrosine + 0.772418 Aromatic-amino-acid aminotransferase → 3-(4-Hydroxyphenyl)pyruvate + L-Glutamate + flux forward coupling for R_TYRTA  (cytosol)
   Genes: tyrB

30. Chorismate mutase (iso1), EC 5.4.99.5
   Chorismate + 0.608542 Bifunctional chorismate mutase/prephenate dehydratase → Prephenate + flux forward coupling for R_CHORM  (cytosol)
   Genes: pheA

31. Prephenate dehydratase, EC 4.2.1.51, 4.2.1.91
   H+ + Prephenate + 0.608542 Bifunctional chorismate mutase/prephenate dehydratase → CO2 + H2O + Phenylpyruvate + flux forward coupling for R_PPNDH  (cytosol)
   Genes: pheA

32. Prephenate dehydrogenase, EC 1.3.1.12
   NAD+ + Prephenate + 1.95401 T-protein [Includes: Chorismate mutase → 3-(4-Hydroxyphenyl)pyruvate + CO2 + NADH + flux forward coupling for R_PPND  (cytosol)
   Genes: tyrA

33. Chorismate mutase (iso2), EC 5.4.99.5
   Chorismate + 0.689681 T-protein [Includes: Chorismate mutase → Prephenate + flux forward coupling for R_CHORM  (cytosol)
   Genes: tyrA

34. 3-phosphoshikimate 1-carboxyvinyltransferase (rev), EC 2.5.1.19
   5-O-(1-Carboxyvinyl)-3-phosphoshikimate + Phosphate + 1.25291 3-phosphoshikimate 1-carboxyvinyltransferase → Phosphoenolpyruvate + Shikimate 5-phosphate + flux reverse coupling for R_PSCVT  (cytosol)
   Genes: aroA

35. 3-deoxy-D-arabino-heptulosonate 7-phosphate synthetase (iso1), EC 2.5.1.54
   D-Erythrose 4-phosphate + H2O + Phosphoenolpyruvate + 3.0193 Phospho-2-dehydro-3-deoxyheptonate aldolase, Phe-sensitive → 2-Dehydro-3-deoxy-D-arabino-heptonate 7-phosphate + Phosphate + flux forward coupling for R_DDPA  (cytosol)
   Genes: aroG

36. 3-dehydroquinate synthase, EC 4.2.3.4
   2-Dehydro-3-deoxy-D-arabino-heptonate 7-phosphate + 0.14102 3-dehydroquinate synthase → 3-Dehydroquinate + Phosphate + flux forward coupling for R_DHQS  (cytosol)
   Genes: aroB

37. 3-deoxy-D-arabino-heptulosonate 7-phosphate synthetase (iso2), EC 2.5.1.54
   D-Erythrose 4-phosphate + H2O + Phosphoenolpyruvate + 3.86337 Phospho-2-dehydro-3-deoxyheptonate aldolase, Trp-sensitive → 2-Dehydro-3-deoxy-D-arabino-heptonate 7-phosphate + Phosphate + flux forward coupling for R_DDPA  (cytosol)
   Genes: aroH

38. 3-deoxy-D-arabino-heptulosonate 7-phosphate synthetase (iso3), EC 2.5.1.54
   D-Erythrose 4-phosphate + H2O + Phosphoenolpyruvate + 3.70849 Phospho-2-dehydro-3-deoxyheptonate aldolase, Tyr-sensitive → 2-Dehydro-3-deoxy-D-arabino-heptonate 7-phosphate + Phosphate + flux forward coupling for R_DDPA  (cytosol)
   Genes: aroF

39. Shikimate kinase (iso2), EC 2.7.1.71
   ATP + Shikimate + 0.490517 Shikimate kinase 1 → ADP + H+ + Shikimate 5-phosphate + flux forward coupling for R_SHKK  (cytosol)
   Genes: aroK

40. Shikimate dehydrogenase (rev) (iso1), EC 1.1.1.25, 1.1.1.282
   NADP+ + Shikimate + 0.0480635 Quinate/shikimate dehydrogenase → 3-Dehydroshikimate + H+ + NADPH + flux reverse coupling for R_SHK3Dr  (cytosol)
   Genes: ydiB

41. Shikimate dehydrogenase (iso2), EC 1.1.1.25, 1.1.1.282
   3-Dehydroshikimate + H+ + NADPH + 0.042409 Shikimate dehydrogenase → NADP+ + Shikimate + flux forward coupling for R_SHK3Dr  (cytosol)
   Genes: aroE

42. Shikimate dehydrogenase (rev) (iso2), EC 1.1.1.25, 1.1.1.282
   NADP+ + Shikimate + 0.0615296 Shikimate dehydrogenase → 3-Dehydroshikimate + H+ + NADPH + flux reverse coupling for R_SHK3Dr  (cytosol)
   Genes: aroE

43. Quinate dehydrogenase, EC 1.1.1.24, 1.1.1.282
   NAD+ + Quinate + 0.696155 Quinate/shikimate dehydrogenase → 3-Dehydroquinate + 2 H+ + NADH + flux forward coupling for R_QUINDH  (cytosol)
   Genes: ydiB

Genes: tnaA, trpA, trpB, aroA, trpD, trpE, aroC, trpC, aroD, pheA, tyrA, nhoA, aphA, aroB, ydiB, aroE, aroG, aroH, aroF, aspC, ilvE, tyrB, aroL, aroK